Tetrahydrobiopterin metabolism in Streptococcus pneumoniae GA47281
Subsystem of AGORA2 Streptococcus pneumoniae GA47281, a genome-scale metabolic model of Streptococcus pneumoniae GA47281, version 2.01. It holds 3 reactions and 2 genes.

reaction | equation | compartment | EC | gene rule | PMID
6, 7-Dihydropteridine Reductase | 6,7-dihydrobiopterin + proton + Nicotinamide adenine dinucleotide - reduced -> Nicotinamide adenine dinucleotide + 5,6,7,8-tetrahydrobiopterin | cytosol | 1.5.1.34 | SPAR90_RS06315 | -
GTP Cyclohydrolase I | GTP + Water -> 7,8-dihydroneopterin 3-triphosphate(4-) + Formate + proton | cytosol | 3.5.4.16 | 760831.3.328_1.peg | -
NADPH:6, 7-Dihydropteridine Oxidoreductase Ec:1.5.1.34 | 6,7-dihydrobiopterin + proton + Nicotinamide adenine dinucleotide phosphate - reduced -> Nicotinamide adenine dinucleotide phosphate + 5,6,7,8-tetrahydrobiopterin | cytosol | - | SPAR90_RS06315 | -

Genes: SPAR90_RS06315, 760831.3.328_1.peg